lane121s003952_megahit (franciscozorrilla/soil_auxo), a genome-scale metabolic model of an organism or community that the file does not name: subsystems with one or two reactions
The model file names no subsystems; reactions are grouped by the subsystem or pathway that their identifiers have in BiGG, VMH, KEGG or MetaCyc, so a group may be only a fragment of its pathway.

1. R Propane 1 2 diol dehydratase
   (R)-Propane-1,2-diol → H2O + Propanal  (cytosol)
2. Methylmalonate-semialdehyde dehydrogenase (propanol), EC 1.2.1.87
   CoA + NAD+ + Propanal → H+ + NADH + Propanoyl-CoA  (cytosol)
   Genes: k141_137_flag_0_multi_230_9901_len_278176_47
Subsystem: 1 2 Propanediol Catabolism

1. 2 succinyl 6 hydroxy 2 4 cyclohexadiene 1 carboxylate synthase, EC 2.2.1.9, 2.5.1.64, 4.1.1.71, 4.1.3.-, 4.2.99.20
   2-Oxoglutarate + H+ + Isochorismate ⇌ 2-Succinyl-6-hydroxy-2,4-cyclohexadiene-1-carboxylate + CO2 + Pyruvate  (cytosol)
   Genes: k141_94_flag_0_multi_229_0932_len_421713_342
Subsystem: Ubiquinone and other terpenoid-quinone biosynthesis

1. 3 Methyl 2 oxopentanoate decarboxylase, EC 4.1.1.72
   (S)-3-Methyl-2-oxopentanoate + H+ → 2 methylbutyraldehyde + CO2  (cytosol)
   Genes: k141_184_flag_0_multi_229_9973_len_1007682_577
Subsystem: Complex Alcohol Metabolism

1. 3-oxoadipyl-CoA thiolase, EC 2.3.1.16, 2.3.1.174
   CoA + 3-Oxoadipyl-CoA → Acetyl-CoA + Succinyl-CoA  (cytosol)
   Genes: k141_181_flag_1_multi_236_9896_len_272653_155
Subsystem: Benzoate degradation

1. AACT
   Acetyl-CoA + 2-Oxoglutarate + H2O + 2 H+ ⇌ CoA + 2 Hydroxybutane 1 2 4 tricarboxylate C7H7O7  (cytosol)
Subsystem: Lysine biosynthesis

1. Acetolactate decarboxylase, EC 4.1.1.5
   (S)-2-Acetolactate + H+ → R Acetoin + CO2  (cytosol)
   Genes: k141_99_flag_0_multi_226_8055_len_145127_150
Subsystem: Carbohydrate Metabolism

1. Acetoin dehydrogenase
   R Acetoin + CoA + NAD+ → Acetaldehyde + Acetyl-CoA + H+ + NADH  (cytosol)
   Genes: (k141_94_flag_0_multi_229_0932_len_421713_142 and k141_94_flag_0_multi_229_0932_len_421713_143 and k141_94_flag_0_multi_229_0932_len_421713_144) or (k141_184_flag_0_multi_229_9973_len_1007682_438 and k141_184_flag_0_multi_229_9973_len_1007682_439 and k141_184_flag_0_multi_229_9973_len_1007682_440 and k141_184_flag_0_multi_229_9973_len_1007682_441)
Subsystem: Alternate Carbon, Butanediol Metabolism

1. ADPglucose diphosphatase, EC 3.6.1.13, 3.6.1.21, 3.6.1.9
   ADPglucose + H2O → AMP + D-Glucose 1-phosphate + 2 H+  (cytosol)
2. Sulfate adenylyltransferase, EC 2.7.7.4
   ATP + H+ + Sulfate → Adenosine 5'-phosphosulfate + Diphosphate  (cytosol)
   Genes: k141_157_flag_0_multi_231_9842_len_351463_97
Subsystem: Nucleotides

1. Phosphoribosylaminoimidazole carboxylase  ATP dependent
   5-amino-1-(5-phospho-D-ribosyl)imidazole + ATP + CO2 + H2O → 5-amino-1-(5-phospho-D-ribosyl)imidazole-4-carboxylate + ADP + 2 H+ + Phosphate  (cytosol)
   Genes: k141_86_flag_0_multi_220_9784_len_122471_1 and k141_86_flag_0_multi_220_9784_len_122471_2
Subsystem: Purine metabolism (De novo)

1. Aldehyde dehydrogenase  formaldehyde  NAD, EC 1.2.1.46
   Formaldehyde + H2O + NAD+ → Formate + 2 H+ + NADH  (cytosol)
   Genes: k141_137_flag_0_multi_230_9901_len_278176_127
Subsystem: Redox Metabolism

1. ALDH_1
   H2O + (S)-Methylmalonate semialdehyde + NAD+ ⇌ 2 H+ + Methylmalonate + NADH  (cytosol)
2. GCDH
   Glutaryl-CoA mitochondria ⇌ Crotonoyl-CoA + CO2 + H+  (cytosol)
Subsystem: Lysine degradation

1. Anthranilate synthase 2, EC 4.1.3.27
   Chorismate + Ammonium → Anthranilate + H2O + H+ + Pyruvate  (cytosol)
   Genes: k141_83_flag_0_multi_221_9523_len_111355_42 and k141_83_flag_0_multi_221_9523_len_111355_43
Subsystem: Phenylalanine, tyrosine and tryptophan biosynthesis

1. Adenosine 5'-phosphosulfate reductase;, EC 1.8.4.10
   Adenosine 5'-phosphosulfate + Reduced thioredoxin → AMP + 2 H+ + Sulfite + Oxidized thioredoxin  (cytosol)
   Genes: k141_157_flag_0_multi_231_9842_len_351463_96
2. Thiosulfate Reductase, EC 2.8.1.3
   Oxidized glutathione + Hydrogen sulfide + Sulfite → 2 Reduced glutathione + Thiosulfate  (cytosol)
Subsystem: Sulfur metabolism

1. Arabinose reductase, EC 1.1.1.2, 1.1.1.21
   L-Arabinose + H+ + NADPH → L Arabinitol + NADP+  (cytosol)
   Genes: k141_181_flag_1_multi_236_9896_len_272653_79
Subsystem: Pentose and glucuronate interconversions

1. L-arginine transport via ABC system, EC 3.6.3.21
   L-Arginine [extracellular space] + ATP [cytosol] + H2O [cytosol] → ADP [cytosol] + L-Arginine [cytosol] + H+ [cytosol] + Phosphate [cytosol]
   Genes: k141_181_flag_1_multi_236_9896_len_272653_15 and k141_181_flag_1_multi_236_9896_len_272653_16 and k141_181_flag_1_multi_236_9896_len_272653_17
2. L-threonine transport via ABC system
   ATP [cytosol] + H2O [cytosol] + L-Threonine [extracellular space] → ADP [cytosol] + H+ [cytosol] + Phosphate [cytosol] + L-Threonine [cytosol]
   Genes: k141_166_flag_0_multi_246_9501_len_122672_126 and k141_166_flag_0_multi_246_9501_len_122672_127 and k141_166_flag_0_multi_246_9501_len_122672_128
Subsystem: ATP-driven transport

1. Benzaldehyde dehydrogenase, EC 1.2.1.28, 1.2.1.29
   Benzaldehyde + H2O + NAD+ ⇌ Benzoate + 2 H+ + NADH  (cytosol)
   Genes: k141_184_flag_0_multi_229_9973_len_1007682_907
2. 4-hydroxybenzaldehyde dehydrogenase, EC 1.2.1.28, 1.2.1.64
   4-Hydroxybenzaldehyde + H2O + NAD+ ⇌ 4-Hydroxybenzoate + 2 H+ + NADH  (cytosol)
   Genes: k141_184_flag_0_multi_229_9973_len_1007682_907
Subsystem: Aromatic Compound degradation

1. Catalase, EC 1.11.1.21, 1.11.1.6
   2 Hydrogen peroxide → 2 H2O + O2  (cytosol)
   Genes: k141_111_flag_0_multi_239_9820_len_159730_7 or k141_94_flag_0_multi_229_0932_len_421713_255
2. Superoxide dismutase, EC 1.15.1.1
   2 H+ + 2 Superoxide anion → Hydrogen peroxide + O2  (cytosol)
   Genes: k141_179_flag_1_multi_234_9910_len_312966_105 or (k141_130_flag_1_multi_223_8801_len_29911_20 and k141_157_flag_0_multi_231_9842_len_351463_142)
Subsystem: ROS Detoxification

1. D Amino acid dehydrogenase  ser D
   FAD + H2O + D-Serine → FADH2 + Hydroxypyruvate + Ammonium  (cytosol)
2. Cysteine racemase
   L-Cysteine ⇌ D-Cysteine  (cytosol)
Subsystem: Alternate Carbon and Nitrogen source, D Amino acids Metabolism

1. D amino acid oxidase, EC 1.4.3.19, 1.4.3.3
   D-Alanine + H2O + O2 → Hydrogen peroxide + Ammonium + Pyruvate  (cytosol)
   Genes: k141_99_flag_0_multi_226_8055_len_145127_10
Subsystem: Other Amino Acid Metabolism

1. Dihydroneopterin aldolase
   Dihydroneopterin → 2 Amino 4 hydroxy 6 hydroxymethyl 7 8 dihydropteridine + Glycolaldehyde  (cytosol)
   Genes: k141_145_flag_1_multi_212_8950_len_48597_46
2. Dihydropteroate synthase
   2 Amino 4 hydroxy 6 hydroxymethyl 7 8 dihydropteridine + 4-Aminobenzoate → Dihydropteroate + H2O  (cytosol)
   Genes: k141_145_flag_1_multi_212_8950_len_48597_45
Subsystem: Folate biosynthesis

1. 1,2-Dihydroxy-1,2-dihydrophenylacetyl-CoA Hydratase/Isomerase/Ketothiolase complex
   1,2-Dihydroxy-1,2-dihydrophenylacetyl-CoA + CoA + 2 H2O → (3S)-3-Hydroxyadipyl-CoA + Acetyl-CoA + Hydrogen + H+  (cytosol)
   Genes: k141_138_flag_0_multi_232_9075_len_60339_21 and k141_184_flag_0_multi_229_9973_len_1007682_180
Subsystem: Phenylacetyl-CoA pathway

1. GTP cyclohydrolase II
   GTP + 3 H2O → 2 5 Diamino 6 hydroxy 4 5 phosphoribosylamino pyrimidine + Formate + 2 H+ + Diphosphate  (cytosol)
   Genes: k141_181_flag_1_multi_236_9896_len_272653_64
2. Diaminohydroxyphosphoribosylaminopyrimidine deaminase
   2 5 Diamino 6 hydroxy 4 5 phosphoribosylamino pyrimidine + H2O + H+ → 5-Amino-6-(5'-phosphoribosylamino)uracil + Ammonium  (cytosol)
   Genes: k141_181_flag_1_multi_236_9896_len_272653_66
Subsystem: Riboflavin metabolism

1. 2 5 diketo D gluconate reductase
   2,5-diketo-D-gluconate + H+ + NADPH → 2-Dehydro-D-gluconate + NADP+  (cytosol)
Subsystem: Alternate Carbon, Ascorbate and Aldarate Metabolism

1. Glycine betaine demethylase
   Glycine betaine + H2O + O2 → N,N-Dimethylglycine + Formaldehyde + Hydrogen peroxide  (cytosol)
2. Dimethylglycine dehydrogenase
   N,N-Dimethylglycine + H2O + NAD+ ⇌ Formaldehyde + H+ + NADH + Sarcosine  (cytosol)
Subsystem: Alternate Carbon and Nitrogen source, Amines and Polyamines Metabolism

1. Menaquinone:FAD oxidoreductase
   FADH2 + Menaquinone 8 → FAD + Menaquinol 8  (cytosol)
   Genes: k141_179_flag_1_multi_234_9910_len_312966_329 or (k141_123_flag_0_multi_227_2416_len_454359_142 and k141_179_flag_1_multi_234_9910_len_312966_328)
Subsystem: Energy Metabolism

1. Formate dehydrogenase, EC 1.2.1.2
   Formate + NAD+ → CO2 + NADH  (cytosol)
   Genes: k141_137_flag_0_multi_230_9901_len_278176_143 or (k141_137_flag_0_multi_230_9901_len_278176_143 and k141_137_flag_0_multi_230_9901_len_278176_146)
Subsystem: Methane metabolism

1. Ferripyoverdine complex formation  P putida KT2440 specific
   Iron (Fe3+) + Pyoverdine P putida specific ⇌ Ferrypyoverdine P putida KT2440 specific  (extracellular space)
   Genes: none (spontaneous)
Subsystem: Iron uptake and metabolism

1. FUCpts
   L-fuculose [extracellular space] + Phosphoenolpyruvate [cytosol] → L-Fuculose 1-phosphate [cytosol] + Pyruvate [cytosol]
Subsystem: PEP-dependent transporter

1. Galactose-6-phosphate isomerase
   D-Galactose 6-phosphate ⇌ D-Tagatose 6-phosphate  (cytosol)
2. Galactose 1 phosphate uridylyltransferase, EC 2.7.7.10, 2.7.7.64
   Alpha-D-Galactose 1-phosphate + H+ + UTP ⇌ Diphosphate + UDPgalactose  (cytosol)
Subsystem: Galactose metabolism

1. Glycine cleavage complex, EC 2.1.2.10
   S Aminomethyldihydrolipoylprotein CH6NS2X + 5,6,7,8-Tetrahydrofolate → Dihydrolipolprotein H2S2X + 5,10-Methylenetetrahydrofolate + Ammonium  (cytosol)
   Genes: k141_179_flag_1_multi_234_9910_len_312966_59
Subsystem: One carbon pool by folate

1. Glucan hydrolysis by beta-1,4- and beta-1,3 glucosidase
   Beta-1,3/1,4-glucan (Barley, n=4, Glc beta1->3,4 Glc) + 3 H2O → 4 D-Glucose  (cytosol)
   Genes: k141_184_flag_0_multi_229_9973_len_1007682_232
2. Glucan hydrolysis by beta-1,4- and beta-1,3 glucosidase
   Beta-1,3/1,4-glucan (Barley, n=6, Glc beta1->3,4 Glc) + 5 H2O → 6 D-Glucose  (cytosol)
   Genes: k141_184_flag_0_multi_229_9973_len_1007682_232
Subsystem: Glucan Metabolism

1. Glutathione peroxidase, EC 1.11.1.9
   2 Reduced glutathione + Hydrogen peroxide → Oxidized glutathione + 2 H2O  (extracellular space)
   Genes: k141_139_flag_1_multi_222_8965_len_51616_45
Subsystem: Glutathione metabolism

1. Hydroxylamine reductase, EC 1.7.1.10, 1.7.99.1
   2 H+ + Hydroxylamine + NADH ⇌ H2O + NAD+ + Ammonium  (cytosol)
   Genes: k141_137_flag_0_multi_230_9901_len_278176_23
Subsystem: Nitrite metabolism

1. Hydroxymethylglutaryl CoA synthase, EC 2.3.3.10
   Acetoacetyl-CoA + Acetyl-CoA + H2O → CoA + H+ + Hydroxymethylglutaryl CoA  (cytosol)
Subsystem: Cholesterol metabolism

1. Hydroxymethylglutaryl-CoA lyase, EC 4.1.3.4
   Hydroxymethylglutaryl CoA → Acetoacetate + Acetyl-CoA  (cytosol)
   Genes: k141_184_flag_0_multi_229_9973_len_1007682_660
Subsystem: Terpenoid backbone biosynthesis

1. 6-hydroxymethyl-dihydropterin pyrophosphokinase
   6-hydroxymethyl dihydropterin + ATP → 6-hydroxymethyl-dihydropterin pyrophosphate + AMP + H+  (cytosol)
2. Hydrogen peroxide reductase (thioredoxin), EC 1.11.1.15, 1.11.1.16
   Hydrogen peroxide + Reduced thioredoxin → 2 H2O + Oxidized thioredoxin  (cytosol)
   Genes: k141_129_flag_1_multi_228_9660_len_80673_77 or (k141_129_flag_1_multi_228_9660_len_80673_77 and k141_171_flag_0_multi_226_0667_len_171715_71) or (k141_129_flag_1_multi_228_9660_len_80673_77 and k141_87_flag_1_multi_235_9603_len_142086_58) or (k141_184_flag_0_multi_229_9973_len_1007682_885 and k141_86_flag_0_multi_220_9784_len_122471_57) or (k141_86_flag_0_multi_220_9784_len_122471_57 and k141_94_flag_0_multi_229_0932_len_421713_173)
Subsystem: Cofactor and Prosthetic Group Metabolism

1. B-ketoacyl synthetase (palmitate, n-C16:0), EC 2.3.1.41, 2.3.1.85
   Acetyl-CoA + 20 H+ + 7 Malonyl CoA + 14 NADPH → 7 CO2 + 8 CoA + 6 H2O + Hexadecanoate (n-C16:0) + 14 NADP+  (cytosol)
   Genes: (k141_100_flag_1_multi_231_9834_len_167339_30 and k141_100_flag_1_multi_231_9834_len_167339_31 and k141_123_flag_0_multi_227_2416_len_454359_248 and k141_175_flag_0_multi_233_9605_len_199340_111 and k141_83_flag_0_multi_221_9523_len_111355_102) or (k141_100_flag_1_multi_231_9834_len_167339_30 and k141_100_flag_1_multi_231_9834_len_167339_31 and k141_184_flag_0_multi_229_9973_len_1007682_313 and k141_83_flag_0_multi_221_9523_len_111355_102 and k141_83_flag_0_multi_221_9523_len_111355_60)
Subsystem: Fatty acid elongation

1. Laminaribiase
   H2O + Laminaribiose → 2 D-Glucose  (cytosol)
   Genes: k141_184_flag_0_multi_229_9973_len_1007682_232
Subsystem: Laminarine Metabolism

1. Manose epimerase
   D-Mannose ⇌ D-Glucose  (cytosol)
Subsystem: Alternate Carbon

1. Methylmalonate-semialdehyde dehydrogenase (malonic semialdehyde), EC 1.2.1.18, 1.2.1.27
   CoA + Malonate semialdehyde + NAD+ → Acetyl-CoA + CO2 + NADH  (cytosol)
   Genes: k141_137_flag_0_multi_230_9901_len_278176_47
Subsystem: Inositol Metabolism

1. NAPRTase (rev), EC 2.4.2.11
   H+ + Nicotinate + 5-Phospho-alpha-D-ribose 1-diphosphate ⇌ Nicotinate D-ribonucleotide + Diphosphate  (cytosol)
   Genes: k141_171_flag_0_multi_226_0667_len_171715_57
Subsystem: Nicotinate and nicotinamide metabolism

1. Nitrite transport, extracellular
   Nitrite [cytosol] ⇌ Nitrite [extracellular space]
   Genes: k141_184_flag_0_multi_229_9973_len_1007682_436
Subsystem: Channel-type facilitator

1. Nucleoside-triphosphatase (ATP), EC 3.6.1.15, 3.6.1.3, 3.6.1.5, 3.6.1.8, 3.6.3.1, 3.6.3.10, 3.6.3.11, 3.6.3.12, 3.6.3.14, 3.6.3.15, 3.6.3.16, 3.6.3.17, 3.6.3.18, 3.6.3.19, 3.6.3.2, 3.6.3.20, 3.6.3.21, 3.6.3.22, 3.6.3.23, 3.6.3.24, 3.6.3.25, 3.6.3.26, 3.6.3.27, 3.6.3.28, 3.6.3.29, 3.6.3.3, 3.6.3.30, 3.6.3.31, 3.6.3.32, 3.6.3.33, 3.6.3.34, 3.6.3.35, 3.6.3.36, 3.6.3.37, 3.6.3.38, 3.6.3.39, 3.6.3.4, 3.6.3.40, 3.6.3.41, 3.6.3.42, 3.6.3.43, 3.6.3.44, 3.6.3.46, 3.6.3.47, 3.6.3.48, 3.6.3.49, 3.6.3.5, 3.6.3.50, 3.6.3.51, 3.6.3.52, 3.6.3.53, 3.6.3.54, 3.6.3.6, 3.6.3.7, 3.6.3.8, 3.6.3.9, 3.6.4.1, 3.6.4.10, 3.6.4.11, 3.6.4.12, 3.6.4.13, 3.6.4.2, 3.6.4.3, 3.6.4.4, 3.6.4.5, 3.6.4.6, 3.6.4.7, 3.6.4.8, 3.6.4.9
   ATP + H2O → ADP + H+ + Phosphate  (cytosol)
   Genes: k141_100_flag_1_multi_231_9834_len_167339_21 or k141_27_flag_0_multi_223_1156_len_20562_14
2. ATP maintenance requirement, EC 3.6.1.15, 3.6.1.3, 3.6.1.5
   ATP + H2O → ADP + H+ + Phosphate  (cytosol)
Subsystem: Biomass and maintenance functions

1. Oxalate decarboxylase, EC 4.1.1.2
   H+ + Oxalate → CO2 + Formate  (cytosol)
   Genes: k141_157_flag_0_multi_231_9842_len_351463_370
Subsystem: Photorespiration/Glyoxylate Degredation

1. Pyruvate carboxylase, EC 6.4.1.1
   ATP + Bicarbonate + Pyruvate → ADP + H+ + Oxaloacetate + Phosphate  (cytosol)
   Genes: k141_181_flag_1_multi_236_9896_len_272653_234 or k141_184_flag_0_multi_229_9973_len_1007682_661 or k141_184_flag_0_multi_229_9973_len_1007682_662
Subsystem: TCA cycle

1. PDH2
   CoA + FMN C17H19N4O9P + H+ + Pyruvate → Acetyl-CoA + CO2 + Reduced FMN  (cytosol)
Subsystem: Glycolysis

1. Phenylacetyl-CoA oxygenase/reductase
   Hydrogen + O2 + Phenylacetyl-CoA → 1,2-Dihydroxy-1,2-dihydrophenylacetyl-CoA  (cytosol)
Subsystem: Phenylalanine metabolism

1. Purine nucleoside phosphorylase, EC 2.4.2.1
   Phosphate + N Ribosylnicotinamide ⇌ H+ + Nicotinamide + Alpha-D-Ribose 1-phosphate  (cytosol)
   Genes: k141_157_flag_0_multi_231_9842_len_351463_137 or k141_181_flag_1_multi_236_9896_len_272653_90
Subsystem: NAD Metabolism

1. Phosphopantothenate-cysteine ligase, EC 6.3.2.5
   D-4'-Phosphopantothenate + CTP + L-Cysteine → N-((R)-4-Phosphopantothenoyl)-L-cysteine + CDP + H+ + Phosphate  (cytosol)
   Genes: k141_100_flag_1_multi_231_9834_len_167339_13 or k141_91_flag_0_multi_229_7186_len_24965_10
Subsystem: Vitamins and Cofactor Biosynthesis

1. Phenylpyruvate decarboxylase, EC 4.1.1.-, 4.1.1.43
   H+ + Phenylpyruvate → CO2 + Phenylacetaldehyde  (cytosol)
   Genes: k141_184_flag_0_multi_229_9973_len_1007682_577
Subsystem: Aromatic Compounds Degradation, Phenylacetyl CoA Catabolom

1. Sucrose-phosphate phosphatase, EC 3.1.3.24
   H2O + Sucrose 6-phosphate → Phosphate + Sucrose  (cytosol)
Subsystem: Glycogen and sucrose metabolism

1. Serine-pyruvate aminotransferase, EC 2.6.1.51
   Pyruvate + L-Serine → L-Alanine + Hydroxypyruvate  (cytosol)
Subsystem: Alanine, aspartate and glutamate metabolism

1. Succinyl-coA reductase (NADPH), EC 1.2.1.76
   H+ + NADPH + Succinyl-CoA ⇌ CoA + NADP+ + Succinic semialdehyde  (cytosol)
   Genes: k141_86_flag_0_multi_220_9784_len_122471_38
Subsystem: Oxidoreduction of electron transfer metabolites

1. Succinate:fumarate antiporter
   Fumarate [extracellular space] + Succinate [cytosol] ⇌ Fumarate [cytosol] + Succinate [extracellular space]
   Genes: k141_86_flag_0_multi_220_9784_len_122471_91
Subsystem: FUM transport

1. Thiaminase, EC 3.5.99.2
   H2O + Thiamin → 4-Amino-5-hydroxymethyl-2-methylpyrimidine + 4-Methyl-5-(2-hydroxyethyl)-thiazole + H+  (cytosol)
   Genes: k141_184_flag_0_multi_229_9973_len_1007682_493 or k141_99_flag_0_multi_226_8055_len_145127_5
Subsystem: Thiamine metabolism

1. Tryptophan transaminase, EC 2.6.1.27
   2-Oxoglutarate + L-Tryptophan ⇌ L-Glutamate + Indolepyruvate  (cytosol)
   Genes: k141_167_flag_1_multi_238_9573_len_67067_51 or k141_184_flag_0_multi_229_9973_len_1007682_617
Subsystem: Tryptophan metabolism

1. UDP-N-acetyl-D-glucosamine 2-epimerase (Hydrolysis), EC 3.2.1.183, 5.1.3.14, 5.1.3.7
   H2O + UDP-N-acetyl-D-glucosamine ⇌ N-Acetyl-D-mannosamine + H+ + UDP  (cytosol)
   Genes: k141_123_flag_0_multi_227_2416_len_454359_335
Subsystem: Aminosugar metabolism